One subsystem of AGORA2 Helicobacter pylori OK310, a genome-scale metabolic model of Helicobacter pylori OK310, version 2.01: 4 reactions and 2 genes.
Reactions are grouped by the subsystem they have in other AGORA2 strains.

- D-Glucose 1-phosphate + GTP + proton => GDP-glucose + Diphosphate in the cytoplasm. GTP:alpha-D-glucose-1-phosphate guanylyltransferase, encoded by HPOK310_RS01195.
- dTTP + D-Glucose 1-phosphate + proton => dTDP-glucose(2-) + Diphosphate in the cytoplasm. Glucose-1-Phosphate Thymidylyltransferase (EC 2.7.7.24), no gene assigned. MetaNetX MNXR69063.
- dTDP-glucose(2-) => dTDP-4-dehydro-6-deoxy-alpha-D-glucose(2-) + Water in the cytoplasm. DTDPglucose 4, 6-Dehydratase (EC 4.2.1.46), no gene assigned. MetaNetX MNXR5009.
- L-glutamate + UDP-4-ketopentose <=> 2-Oxoglutarate + UDP-4-amino-4-deoxy-L-arabinose in the cytoplasm. UDP-4-amino-4-deoxy-L-arabinose--oxoglutarate aminotransferase, encoded by WP_015429247.1.

Subsystem: Nucleotide sugar metabolism